Model Exported from COBRA Toolbox (emilpaulitz/PCM): Glycine, serine and threonine metabolism
Organism: an organism or community that the file does not name
19 reactions and 41 genes.

- Adenosine 5-triphosphate + Aspartate -> Adenosine 5-diphosphate + Aspartyl-4-phosphate in the chloroplast. ATP:L-aspartate 4-phosphotransferase (EC 2.7.2.4), encoded by LOC125213304 or LOC125214511 or lcl_NC_062967.1_prot_XP_047971525.1_1497 or lcl_NC_062967.1_prot_XP_047971526.1_1498 or lcl_NC_062967.1_prot_XP_047971527.1_1496.
- Nicotinamide adenine dinucleotide phosphate + Orthophosphate + Aspartate 4-semialdehyde <-> Nicotinamide adenine dinucleotide phosphate - reduced + H+, proton + Aspartyl-4-phosphate in the chloroplast. L-Aspartate-4-semialdehyde:NADP+ oxidoreductase (phosphorylating) (EC 1.2.1.11), encoded by LOC125213948 or LOC125222167.
- Nicotinamide adenine dinucleotide + 3-Phosphoglycerate <-> Nicotinamide adenine dinucleotide - reduced + H+, proton + 3-Phosphohydroxypyruvate in the chloroplast. 3-Phospho-D-glycerate:NAD+ 2-oxidoreductase (EC 1.1.1.95), encoded by LOC125195707 or LOC125205265 or LOC125207613 or LOC125222424 or lcl_NC_062968.1_prot_XP_047980975.1_2398 or lcl_NC_062970.1_prot_XP_047949835.1_2454.
- Nicotinamide adenine dinucleotide + Homoserine <-> Nicotinamide adenine dinucleotide - reduced + H+, proton + Aspartate 4-semialdehyde in the chloroplast. L-Homoserine:NAD+ oxidoreductase (EC 1.1.1.3), no gene assigned.
- H2O, water + Nicotinamide adenine dinucleotide + Betaine aldehyde <-> Nicotinamide adenine dinucleotide - reduced + 2 H+, proton + Betaine in the chloroplast. p-cumic alcohol:NAD+ oxidoreductase (EC 1.2.1.8), encoded by lcl_NC_062965.1_prot_XP_047956458.1_4656. Imported from aragem model, gpr from Uniprot
- H2O, water + O2, oxygen + H+, proton + Aminoacetone -> Ammonia + Hydrogen peroxide + Methylglyoxal in the chloroplast. aminoacetone:oxygen oxidoreductase(deaminating) (EC 1.4.3.21, 1.4.3.4), encoded by lcl_NC_062967.1_prot_XP_047970546.1_9495 or rbcL_GeneID:54110977_ribulose. Evidence and GPR from Uniprot or BRENDA
- Pyruvate + Serine + H+, proton <-> L-Alanine + Hydroxypyruvate in the chloroplast. L-serine:pyruvate aminotransferase (EC 2.6.1.51), encoded by Potri.001G253300 or Potri.009G047700. Evidence and GPR from Uniprot or BRENDA
- Nicotinamide adenine dinucleotide + Glycerate <-> Nicotinamide adenine dinucleotide - reduced + Hydroxypyruvate in the chloroplast. D-glycerate:NAD+ 2-oxidoreductase (EC 1.1.1.26, 1.1.1.29, 1.1.1.81), no gene assigned. Imported from aragem model, gpr from Uniprot
- alpha-Ketoglutarate, 2-Oxoglutarate + O-Phosphoserine <-> Glutamate + 3-Phosphohydroxypyruvate in the chloroplast. 3-Phosphoserine:2-oxoglutarate aminotransferase (EC 2.6.1.52), encoded by LOC125205866 or lcl_NC_062965.1_prot_XP_047960989.1_1853.
- 2-Phosphoglycerate <-> 3-Phosphoglycerate in the chloroplast. D-phosphoglycerate 2,3-phosphomutase (EC 5.4.2.11, 5.4.2.12), encoded by LOC125201233 or lcl_NC_062965.1_prot_XP_047955220.1_1353 or lcl_NC_062965.1_prot_XP_047955221.1_1354 or lcl_NC_062965.1_prot_XP_047955223.1_1355.
- Adenosine 5-triphosphate + Homoserine -> Adenosine 5-diphosphate + H+, proton + O-Phosphohomoserine in the chloroplast. H-Ser kinase (EC 2.7.1.39), encoded by LOC125195653 or LOC125212206.
- H2O, water + O-Phosphohomoserine -> Orthophosphate + L-Threonine in the chloroplast. O-phospho-L-homoserine phosphate-lyase (adding water;L-threonine-forming) (EC 4.2.3.1), encoded by LOC125196193 or LOC125205741 or lcl_NC_062966.1_prot_XP_047960788.1_3549.
- L-Threonine -> Ammonia + 2-Oxobutanoate in the chloroplast. L-threonine ammonia-lyase (2-oxobutanoate-forming) (EC 4.3.1.19), encoded by LOC125201389.
- L-Threonine <-> Glycine + Acetaldehyde in the chloroplast. L-threonine acetaldehyde-lyase (glycine-forming) (EC 4.1.2.48, 4.1.2.5), encoded by Potri.013G046400 or Potri.019G018500. Evidence and GPR from Uniprot or BRENDA
- Serine -> Ammonia + Pyruvate in the chloroplast. L-serine ammonia-lyase (EC 4.3.1.19, 4.3.1.17), encoded by LOC125201389.
- H2O, water + O-Phosphoserine -> Orthophosphate + Serine in the chloroplast. O-phospho-L-serine phosphohydrolase (EC 3.1.3.3), encoded by LOC125212441.
- Serine + Indoleglycerol phosphate -> H2O, water + L-Tryptophan + 2 H+, proton + Glyceraldehyde 3-phosphate in the chloroplast. L-serine hydro-lyase [adding 1-C-(indol-3-yl)glycerol 3-phosphate; L-tryptophan and glyceraldehyde-3-phosphate-forming] (EC 4.2.1.20), encoded by (At3g54640 and lcl_NC_062970.1_prot_XP_047949971.1_4204) or (At3g54640 and lcl_NC_062970.1_prot_XP_047949971.1_4204).
- H2O, water + Nicotinamide adenine dinucleotide phosphate + Betaine aldehyde -> Nicotinamide adenine dinucleotide phosphate - reduced + 2 H+, proton + Betaine in the chloroplast. p-cumic alcohol:NADP+ oxidoreductase (EC 1.2.1.8), encoded by lcl_NC_062965.1_prot_XP_047956458.1_4656. Imported from aragem model, gpr from Uniprot
- Serine + Homocysteine <-> H2O, water + Cystathionine in the chloroplast. L-serine hydro-lyase (adding homocysteine; L-cystathionine-forming) (EC 4.2.1.22), encoded by lcl_NC_062965.1_prot_XP_047955430.1_4871 or lcl_NC_062968.1_prot_XP_047980881.1_2728 or lcl_NC_062968.1_prot_XP_047980882.1_2729 or lcl_NC_062968.1_prot_XP_047981633.1_6171 or lcl_NC_062968.1_prot_XP_047981635.1_6172 or lcl_NC_062968.1_prot_XP_047981636.1_6173. Evidence and GPR from Uniprot or BRENDA